Glycerophospholipid metabolism in Bacillus mojavensis RO H 1 (part 1 of 2)
Subsystem of AGORA2 Bacillus mojavensis RO H 1, a genome-scale metabolic model of Bacillus mojavensis RO H 1, version 2.01. It holds 182 reactions and 30 genes.

reaction | equation | compartment | EC | gene rule | PMID
AIHPDCOATA: 14-methyl-hexa-decanoyl-ACP[acyl-carrier-protein] transferase | 14-methyl-hexa-decanoyl-ACP + CoA <=> acyl carrier protein + fa12coa,Anteiso-C17:0 CoA Anteisoheptadecanoyl-CoA | cytosol | 2.3.1.180 | g.206745.CDS.1120 | -
2MBCOATA: 2-methylbutanoyl-CoA[acyl-carrier-protein] transferase | 2-methylbutanoyl-CoA(4-) + acyl carrier protein <=> 2-methylbutanoyl-ACP,2-methylbutyryl-ACP + CoA | cytosol | 2.3.1.180 | g.206745.CDS.1120 | -
AIPDCOATA: 12-methyl-tetra-decanoyl-ACP[acyl-carrier-protein] transferase | 12-methyl-tetra-decanoyl-ACP + CoA <=> acyl carrier protein + fa4coa,Anteiso-C15:0 CoA Anteisopentadecanoyl-CoA | cytosol | 2.3.1.180 | g.206745.CDS.1120 | -
IBCOATA: 2-methylpropionyl-CoA[acyl-carrier-protein] transferase | acyl carrier protein + isobutyryl-CoA(4-) <=> 2-methylpropionyl-ACP,isobutyryl-ACP + CoA | cytosol | 2.3.1.180 | g.206745.CDS.1120 | -
IHDCOATA: 14-methyl-pentadecanoyl-ACP[acyl-carrier-protein] transferase | 14-methyl-pentadecanoyl-ACP + CoA <=> acyl carrier protein + fa6coa,Iso-C16:0 CoA Isohexadecanoyl-CoA | cytosol | 2.3.1.180 | g.206745.CDS.1120 | -
IHPDCOATA: 15-methyl-hexa-decanoyl-ACP[acyl-carrier-protein] transferase | 15-methyl-hexa-decanoyl-ACP + CoA <=> acyl carrier protein + fa11coa, Iso-C17:0 CoA Isoheptadecanoyl-CoA | cytosol | 2.3.1.180 | g.206745.CDS.1120 | -
IPDCOATA: 13-methyl-tetra-decanoyl-ACP[acyl-carrier-protein] transferase | 13-methyl-tetra-decanoyl-ACP + CoA <=> acyl carrier protein + fa3coa,Iso-C15:0 CoA Isopentadecanoyl-CoA | cytosol | 2.3.1.180 | g.206745.CDS.1120 | -
ITDCOATA: 12-methyl-tridecanoyl-ACP[acyl-carrier-protein] transferase | 12-methyl-tridecanoyl-ACP + CoA <=> acyl carrier protein + fa1coa,Iso-C14:0 CoA Isotetradecanoyl-CoA | cytosol | 2.3.1.180 | g.206745.CDS.1120 | -
IVCOATA: 3-methylbutanoyl-CoA[acyl-carrier-protein] transferase | acyl carrier protein + Isovaleryl-CoA <=> 3-methylbutanoyl-ACP,isovaleryl-ACP + CoA | cytosol | 2.3.1.180 | g.206745.CDS.1120 | -
PMTCOATA: hexadecanoyl-ACP[acyl-carrier-protein] transferase | CoA + Palmitoyl-ACP (n-C16:0ACP) <=> acyl carrier protein + Palmitoyl-CoA (n-C16:0CoA) | cytosol | 2.3.1.180 | g.206745.CDS.1120 | -
STCOATA: stearyl-ACP[acyl-carrier-protein] transferase | CoA + Octadecanoyl-ACP (n-C18:0ACP) <=> acyl carrier protein + Stearoyl-CoA (n-C18:0CoA) | cytosol | 2.3.1.180 | g.206745.CDS.1120 | -
TDCOATA: tetradecanoyl-ACP[acyl-carrier-protein] transferase | CoA + Myristoyl-ACP (n-C14:0ACP) <=> acyl carrier protein + Tetradecanoyl-CoA (n-C14:0CoA) | cytosol | 2.3.1.180 | g.206745.CDS.1120 | -
ACOAAGPAT140: myristoyl-1-acylglycerol-3-phosphate O-acyltransferase | 1-tetradecanoyl-sn-glycerol 3-phosphate + Tetradecanoyl-CoA (n-C14:0CoA) => CoA + 1,2-ditetradecanoyl-sn-glycerol 3-phosphate | cytosol | 2.3.1.51 | g.206745.CDS.273 | -
DASYN140: CDP-diacylglycerol synthetase (n-C14:0) | CTP + H+ + 1,2-ditetradecanoyl-sn-glycerol 3-phosphate => CDP-1,2-ditetradecanoylglycerol + Diphosphate | cytosol | 2.7.7.41 | g.206745.CDS.1973 | -
PGSA140: Phosphatidylglycerol synthase (n-C14:0) | CDP-1,2-ditetradecanoylglycerol + Glycerol 3-phosphate => CMP + H+ + Phosphatidylglycerophosphate (ditetradecanoyl, n-C14:0) | cytosol | 2.7.8.5 | g.206745.CDS.1934 | -
PSSA140: Phosphatidylserine syntase (n-C14:0) | CDP-1,2-ditetradecanoylglycerol + L-serine => CMP + H+ + phosphatidylserine (ditetradecanoyl, n-C14:0) | cytosol | 2.7.8.8 | g.206745.CDS.4075 | -
PSD140: Phosphatidylserine decarboxylase (n-C14:0) | H+ + phosphatidylserine (ditetradecanoyl, n-C14:0) => CO2 + phosphatidylethanolamine (ditetradecanoyl, n-C14:0) | cytosol | 4.1.1.65 | g.206745.CDS.4037 | -
ACOAAGPAT180: stearoyl-1-acylglycerol-3-phosphate O-acyltransferase | 1-octadecanoyl-sn-glycerol 3-phosphate + Stearoyl-CoA (n-C18:0CoA) => CoA + 1,2-dioctadecanoyl-sn-glycerol 3-phosphate | cytosol | 2.3.1.51 | g.206745.CDS.273 | -
DASYN180: CDP-diacylglycerol synthetase (n-C18:0) | CTP + H+ + 1,2-dioctadecanoyl-sn-glycerol 3-phosphate => CDP-1,2-dioctadecanoylglycerol + Diphosphate | cytosol | 2.7.7.41 | g.206745.CDS.1973 | -
PGSA180: Phosphatidylglycerol synthase (n-C18:0) | CDP-1,2-dioctadecanoylglycerol + Glycerol 3-phosphate => CMP + H+ + Phosphatidylglycerophosphate (dioctadecanoyl, n-C18:0) | cytosol | 2.7.8.5 | g.206745.CDS.1934 | -
PGPP180: phosphatidylglycerol phosphate phosphatase (n-C18:0) | H2O + Phosphatidylglycerophosphate (dioctadecanoyl, n-C18:0) => Phosphatidylglycerol (dioctadecanoyl, n-C18:0) + phosphate | cytosol | 3.1.3.27 | - | -
CLPNS180: stearoyl-cardiolipin synthase | 2 Phosphatidylglycerol (dioctadecanoyl, n-C18:0) <=> cardiolipin (tetraoctadecanoyl, n-C18:0) + Glycerol | cytosol | 2.7.8.- | g.206745.CDS.2626 or g.206745.CDS.2913 or g.206745.CDS.2109 | -
CLPNS140: myristoyl-cardiolipin synthase | 2 Phosphatidylglycerol (ditetradecanoyl, n-C14:0) <=> cardiolipin (tetratetradecanoyl, n-C14:0) + Glycerol | cytosol | 2.7.8.- | g.206745.CDS.2913 or g.206745.CDS.2109 or g.206745.CDS.2626 | -
CLPNS160: palmitoyl-cardiolipin synthase | 2 Phosphatidylglycerol (dihexadecanoyl, n-C16:0) <=> cardiolipin (tetrahexadecanoyl, n-C16:0) + Glycerol | cytosol | 2.7.8.- | g.206745.CDS.2109 or g.206745.CDS.2913 or g.206745.CDS.2626 | -
CLPNSAI15: anteisopentadecanoyl-cardiolipin synthase | 2 Phosphatidylglycerol (12-methyl-tetradecanoyl, anteiso-C15) <=> cardiolipin (12-methyl-tetradecanoyl, anteiso-C15) + Glycerol | cytosol | 2.7.8.- | g.206745.CDS.2913 or g.206745.CDS.2109 or g.206745.CDS.2626 | -
CLPNSAI17: anteisoheptadecanoyl-cardiolipin synthase | 2 Phosphatidylglycerol (14-methyl-hexadecanoyl, anteiso-C17) <=> cardiolipin (14-methyl-hexadecanoyl, anteiso-C17) + Glycerol | cytosol | 2.7.8.- | g.206745.CDS.2913 or g.206745.CDS.2109 or g.206745.CDS.2626 | -
CLPNSI14: isotetradecanoyl-cardiolipin synthase | 2 Phosphatidylglycerol (12-methyltridecanoyl, iso-C14) <=> cardiolipin (12-methyl-tridecanoyl, iso-C14) + Glycerol | cytosol | 2.7.8.- | g.206745.CDS.2109 or g.206745.CDS.2913 or g.206745.CDS.2626 | -
CLPNSI15: isopentadecanoyl-cardiolipin synthase | 2 Phosphatidylglycerol (13-methyltetradecanoyl, iso-C15) <=> cardiolipin (13-methyl-tetradecanoyl, iso-C15) + Glycerol | cytosol | 2.7.8.- | g.206745.CDS.2626 or g.206745.CDS.2109 or g.206745.CDS.2913 | -
CLPNSI16: isohexadecanoyl-cardiolipin synthase | 2 Phosphatidylglycerol (14-methylpentadecanoyl, iso-C16) <=> cardiolipin (14-methyl-pentadecanoyl, iso-C16) + Glycerol | cytosol | 2.7.8.- | g.206745.CDS.2626 or g.206745.CDS.2109 or g.206745.CDS.2913 | -
CLPNSI17: isoheptadecanoyl-cardiolipin synthase | 2 Phosphatidylglycerol (15-methyl-hexadecanoyl, iso-C17) <=> cardiolipin (15-methyl-hexadecanoyl, iso-C17) + Glycerol | cytosol | 2.7.8.- | g.206745.CDS.2626 or g.206745.CDS.2913 or g.206745.CDS.2109 | -
GLYCDx: Glycerol dehydrogenase | Glycerol + NAD+ => glycerone + H+ + NADH | cytosol | 1.1.1.6 | (g.206745.CDS.4023 or g.206745.CDS.4104) or (g.206745.CDS.4023 or g.206745.CDS.4104) | -
GLYK: Glycerol Kinase | ATP + Glycerol => ADP + Glycerol 3-phosphate + H+ | cytosol | 2.7.1.30 | g.206745.CDS.497 | -
G3PAT120: glycerol-3-phosphate acyltransferase (C12:0) | Dodecanoyl-ACP (n-C12:0ACP) + Glycerol 3-phosphate => 1-acyl-sn-glycerol 3-phosphate(2-) + acyl carrier protein | cytosol | 2.3.1.15 | (g.206745.CDS.1779 or g.206745.CDS.1158) and g.206745.CDS.3627 | -
AGPAT120: 1-tetradecanoyl-sn-glycerol 3-phosphate O-acyltransferase (n-C12:0) | 1-acyl-sn-glycerol 3-phosphate(2-) + Dodecanoyl-ACP (n-C12:0ACP) => acyl carrier protein + 1,2-didodecanoyl-sn-glycerol 3-phosphate | cytosol | 2.3.1.51 | g.206745.CDS.273 | -
DASYN120: CDP-diacylglycerol synthetase (n-C12:0) | CTP + H+ + 1,2-didodecanoyl-sn-glycerol 3-phosphate => CDP-1,2-didodecanoylglycerol + Diphosphate | cytosol | 2.7.7.41 | g.206745.CDS.1973 | -
PGSA120: Phosphatidylglycerol synthase (n-C12:0) | CDP-1,2-didodecanoylglycerol + Glycerol 3-phosphate => CMP + H+ + Phosphatidylglycerophosphate (didodecanoyl, n-C12:0) | cytosol | 2.7.8.5 | g.206745.CDS.1934 | -
PSSA120: Phosphatidylserine syntase (n-C12:0) | CDP-1,2-didodecanoylglycerol + L-serine => CMP + H+ + phosphatidylserine (didodecanoyl, n-C12:0) | cytosol | 2.7.8.8 | g.206745.CDS.4075 | -
PSD120: Phosphatidylserine decarboxylase (n-C12:0) | H+ + phosphatidylserine (didodecanoyl, n-C12:0) => CO2 + phosphatidylethanolamine (didodecanoyl, n-C12:0) | cytosol | 4.1.1.65 | g.206745.CDS.4037 | -
LPLIPAL1A120: Lysophospholipase L1 (2-acylglycerophosphotidate, n-C12:0) | 1-acyl-sn-glycerol 3-phosphate(2-) + H2O => laurate + Glycerol 3-phosphate + H+ | cytosol | 3.1.1.5 | g.206745.CDS.3617 | -
G3PAT140: glycerol-3-phosphate acyltransferase (C14:0) | Glycerol 3-phosphate + Myristoyl-ACP (n-C14:0ACP) => 1-tetradecanoyl-sn-glycerol 3-phosphate + acyl carrier protein | cytosol | 2.3.1.15 | (g.206745.CDS.1779 or g.206745.CDS.1158) and g.206745.CDS.3627 | -
AGPAT140: 1-tetradecanoyl-sn-glycerol 3-phosphate O-acyltransferase (n-C14:0) | 1-tetradecanoyl-sn-glycerol 3-phosphate + Myristoyl-ACP (n-C14:0ACP) => acyl carrier protein + 1,2-ditetradecanoyl-sn-glycerol 3-phosphate | cytosol | 2.3.1.51 | g.206745.CDS.273 | -
LPLIPAL1A140: Lysophospholipase L1 (2-acylglycerophosphotidate, n-C14:0) | 1-tetradecanoyl-sn-glycerol 3-phosphate + H2O => Glycerol 3-phosphate + H+ + tetradecanoate (n-C14:0) | cytosol | 3.1.1.5 | g.206745.CDS.3617 | -
G3PAT141: glycerol-3-phosphate acyltransferase (C14:1) | Glycerol 3-phosphate + cis-tetradec-7-enoyl-[acyl-carrier protein] (n-C14:1) => 1-tetradec-7-enoyl-sn-glycerol 3-phosphate + acyl carrier protein | cytosol | 2.3.1.15 | (g.206745.CDS.1158 or g.206745.CDS.1779) and g.206745.CDS.3627 | -
AGPAT141: 1-tetradec-7-enoyl-sn-glycerol 3-phosphate O-acyltransferase (n-C14:1) | 1-tetradec-7-enoyl-sn-glycerol 3-phosphate + cis-tetradec-7-enoyl-[acyl-carrier protein] (n-C14:1) => acyl carrier protein + 1,2-ditetradec-7-enoyl-sn-glycerol 3-phosphate | cytosol | 2.3.1.51 | g.206745.CDS.273 | -
DASYN141: CDP-diacylglycerol synthetase (n-C14:1) | CTP + H+ + 1,2-ditetradec-7-enoyl-sn-glycerol 3-phosphate => CDP-1,2-ditetradec-7-enoylglycerol + Diphosphate | cytosol | 2.7.7.41 | g.206745.CDS.1973 | -
PGSA141: Phosphatidylglycerol synthase (n-C14:1) | CDP-1,2-ditetradec-7-enoylglycerol + Glycerol 3-phosphate => CMP + H+ + Phosphatidylglycerophosphate (ditetradec-7-enoyl, n-C14:1) | cytosol | 2.7.8.5 | g.206745.CDS.1934 | -
PSSA141: Phosphatidylserine syntase (n-C14:1) | CDP-1,2-ditetradec-7-enoylglycerol + L-serine => CMP + H+ + phosphatidylserine (ditetradec-7-enoyl, n-C14:1) | cytosol | 2.7.8.8 | g.206745.CDS.4075 | -
PSD141: Phosphatidylserine decarboxylase (n-C14:1) | H+ + phosphatidylserine (ditetradec-7-enoyl, n-C14:1) => CO2 + phosphatidylethanolamine (ditetradec-7-enoyl, n-C14:1) | cytosol | 4.1.1.65 | g.206745.CDS.4037 | -
LPLIPAL1A141: Lysophospholipase L1 (2-acylglycerophosphotidate, n-C14:1) | 1-tetradec-7-enoyl-sn-glycerol 3-phosphate + H2O => Glycerol 3-phosphate + H+ + tetradecenoate (n-C14:1) | cytosol | 3.1.1.5 | g.206745.CDS.3617 | -
G3PAT160: glycerol-3-phosphate acyltransferase (C16:0) | Glycerol 3-phosphate + Palmitoyl-ACP (n-C16:0ACP) => 1-hexadecanoyl-sn-glycerol 3-phosphate + acyl carrier protein | cytosol | 2.3.1.15 | (g.206745.CDS.1779 or g.206745.CDS.1158) and g.206745.CDS.3627 | -
ACOAAGPAT160: palmitoyl-1-acylglycerol-3-phosphate O-acyltransferase | 1-hexadecanoyl-sn-glycerol 3-phosphate + Palmitoyl-CoA (n-C16:0CoA) => CoA + 1,2-dihexadecanoyl-sn-glycerol 3-phosphate | cytosol | 2.3.1.51 | g.206745.CDS.273 | -
DASYN160: CDP-diacylglycerol synthetase (n-C16:0) | CTP + H+ + 1,2-dihexadecanoyl-sn-glycerol 3-phosphate => CDP-1,2-dihexadecanoylglycerol + Diphosphate | cytosol | 2.7.7.41 | g.206745.CDS.1973 | -
PGSA160: Phosphatidylglycerol synthase (n-C16:0) | CDP-1,2-dihexadecanoylglycerol + Glycerol 3-phosphate => CMP + H+ + Phosphatidylglycerophosphate (dihexadecanoyl, n-C16:0) | cytosol | 2.7.8.5 | g.206745.CDS.1934 | -
PSSA160: Phosphatidylserine syntase (n-C16:0) | CDP-1,2-dihexadecanoylglycerol + L-serine => CMP + H+ + phosphatidylserine (dihexadecanoyl, n-C16:0) | cytosol | 2.7.8.8 | g.206745.CDS.4075 | -
PSD160: Phosphatidylserine decarboxylase (n-C16:0) | H+ + phosphatidylserine (dihexadecanoyl, n-C16:0) => CO2 + phosphatidylethanolamine (dihexadecanoyl, n-C16:0) | cytosol | 4.1.1.65 | g.206745.CDS.4037 | -
AGPAT160: 1-hexadecanoyl-sn-glycerol 3-phosphate O-acyltransferase (n-C16:0) | 1-hexadecanoyl-sn-glycerol 3-phosphate + Palmitoyl-ACP (n-C16:0ACP) => acyl carrier protein + 1,2-dihexadecanoyl-sn-glycerol 3-phosphate | cytosol | 2.3.1.51 | g.206745.CDS.273 | -
LPLIPAL1A160: Lysophospholipase L1 (2-acylglycerophosphotidate, n-C16:0) | 1-hexadecanoyl-sn-glycerol 3-phosphate + H2O => Glycerol 3-phosphate + H+ + Hexadecanoate (n-C16:0) | cytosol | 3.1.1.5 | g.206745.CDS.3617 | -
G3PAT161: glycerol-3-phosphate acyltransferase (C16:1) | Glycerol 3-phosphate + cis-hexadec-9-enoyl-[acyl-carrier protein] (n-C16:1) => 1-hexadec-9-enoyl-sn-glycerol 3-phosphate + acyl carrier protein | cytosol | 2.3.1.15 | g.206745.CDS.3627 and (g.206745.CDS.1779 or g.206745.CDS.1158) | -
AGPAT161: 1-hexadec-7-enoyl-sn-glycerol 3-phosphate O-acyltransferase (n-C16:1) | 1-hexadec-9-enoyl-sn-glycerol 3-phosphate + cis-hexadec-9-enoyl-[acyl-carrier protein] (n-C16:1) => acyl carrier protein + 1,2-dihexadec-9-enoyl-sn-glycerol 3-phosphate | cytosol | 2.3.1.51 | g.206745.CDS.273 | -
DASYN161: CDP-diacylglycerol synthetase (n-C16:1) | CTP + H+ + 1,2-dihexadec-9-enoyl-sn-glycerol 3-phosphate => CDP-1,2-dihexadec-9-enoylglycerol + Diphosphate | cytosol | 2.7.7.41 | g.206745.CDS.1973 | -
PGSA161: Phosphatidylglycerol synthase (n-C16:1) | CDP-1,2-dihexadec-9-enoylglycerol + Glycerol 3-phosphate => CMP + H+ + Phosphatidylglycerophosphate (dihexadec-9-enoyl, n-C16:1) | cytosol | 2.7.8.5 | g.206745.CDS.1934 | -
PSSA161: Phosphatidylserine syntase (n-C16:1) | CDP-1,2-dihexadec-9-enoylglycerol + L-serine => CMP + H+ + phosphatidylserine (dihexadec-9-enoyl, n-C16:1) | cytosol | 2.7.8.8 | g.206745.CDS.4075 | -
PSD161: Phosphatidylserine decarboxylase (n-C16:1) | H+ + phosphatidylserine (dihexadec-9-enoyl, n-C16:1) => CO2 + phosphatidylethanolamine (dihexadec-9enoyl, n-C16:1) | cytosol | 4.1.1.65 | g.206745.CDS.4037 | -
LPLIPAL1A161: Lysophospholipase L1 (2-acylglycerophosphotidate, n-C16:1) | 1-hexadec-9-enoyl-sn-glycerol 3-phosphate + H2O => Glycerol 3-phosphate + H+ + Hexadecenoate (n-C16:1) | cytosol | 3.1.1.5 | g.206745.CDS.3617 | -
G3PAT180: glycerol-3-phosphate acyltransferase (C18:0) | Glycerol 3-phosphate + Octadecanoyl-ACP (n-C18:0ACP) => 1-octadecanoyl-sn-glycerol 3-phosphate + acyl carrier protein | cytosol | 2.3.1.15 | g.206745.CDS.3627 and (g.206745.CDS.1158 or g.206745.CDS.1779) | -
AGPAT180: 1-octadecanoyl-sn-glycerol 3-phosphate O-acyltransferase (n-C18:0) | 1-octadecanoyl-sn-glycerol 3-phosphate + Octadecanoyl-ACP (n-C18:0ACP) => acyl carrier protein + 1,2-dioctadecanoyl-sn-glycerol 3-phosphate | cytosol | 2.3.1.51 | g.206745.CDS.273 | -
LPLIPAL1A180: Lysophospholipase L1 (2-acylglycerophosphotidate, n-C18:0) | 1-octadecanoyl-sn-glycerol 3-phosphate + H2O => Glycerol 3-phosphate + H+ + octadecanoate (n-C18:0) | cytosol | 3.1.1.5 | g.206745.CDS.3617 | -
G3PAT181: glycerol-3-phosphate acyltransferase (C18:1) | Glycerol 3-phosphate + cis-octadec-11-enoyl-[acyl-carrier protein] (n-C18:1) => 1-octadec-11-enoyl-sn-glycerol 3-phosphate + acyl carrier protein | cytosol | 2.3.1.15 | g.206745.CDS.3627 and (g.206745.CDS.1158 or g.206745.CDS.1779) | -
AGPAT181: 1-octadec-7-enoyl-sn-glycerol 3-phosphate O-acyltransferase (n-C18:1) | 1-octadec-11-enoyl-sn-glycerol 3-phosphate + cis-octadec-11-enoyl-[acyl-carrier protein] (n-C18:1) => acyl carrier protein + 1,2-dioctadec-11-enoyl-sn-glycerol 3-phosphate | cytosol | 2.3.1.51 | g.206745.CDS.273 | -
DASYN181: CDP-diacylglycerol synthetase (n-C18:1) | CTP + H+ + 1,2-dioctadec-11-enoyl-sn-glycerol 3-phosphate => CDP-1,2-dioctadec-11-enoylglycerol + Diphosphate | cytosol | 2.7.7.41 | g.206745.CDS.1973 | -
PGSA181: Phosphatidylglycerol synthase (n-C18:1) | CDP-1,2-dioctadec-11-enoylglycerol + Glycerol 3-phosphate => CMP + H+ + Phosphatidylglycerophosphate (dioctadec-11-enoyl, n-C18:1) | cytosol | 2.7.8.5 | g.206745.CDS.1934 | -
PSSA181: Phosphatidylserine syntase (n-C18:1) | CDP-1,2-dioctadec-11-enoylglycerol + L-serine => CMP + H+ + phosphatidylserine (dioctadec-11-enoyl, n-C18:1) | cytosol | 2.7.8.8 | g.206745.CDS.4075 | -
PSD181: Phosphatidylserine decarboxylase (n-C18:1) | H+ + phosphatidylserine (dioctadec-11-enoyl, n-C18:1) => CO2 + phosphatidylethanolamine (dioctadec-11-enoyl, n-C18:1) | cytosol | 4.1.1.65 | g.206745.CDS.4037 | -
LPLIPAL1A181: Lysophospholipase L1 (2-acylglycerophosphotidate, n-C18:1) | 1-octadec-11-enoyl-sn-glycerol 3-phosphate + H2O => Glycerol 3-phosphate + H+ + octadecenoate (n-C18:1) | cytosol | 3.1.1.5 | g.206745.CDS.3617 | -
G3PATAI15: anteisopentadecanoyl-glycerol-3-phosphate O-acyltransferase | fa4coa,Anteiso-C15:0 CoA Anteisopentadecanoyl-CoA + Glycerol 3-phosphate + H+ => 1-anteisopentadecanoyl-sn-glycerol 3-phosphate (12-methyl-tetradecanoyl, anteiso-C15) + CoA | cytosol | 2.3.1.15 | (g.206745.CDS.1779 or g.206745.CDS.1158) and g.206745.CDS.3627 | -
ACOAAGPATAI15: anteisopentadecanoyl-1-acylglycerol-3-phosphate O-acyltransferase | 1-anteisopentadecanoyl-sn-glycerol 3-phosphate (12-methyl-tetradecanoyl, anteiso-C15) + fa4coa,Anteiso-C15:0 CoA Anteisopentadecanoyl-CoA => CoA + H+ + 1,2-dianteisopentadecanoyl-sn-glycerol 3-phosphate (12-methyl-tetradecanoyl, anteiso-C15) | cytosol | 2.3.1.51 | g.206745.CDS.273 | -
DASYNAI15: anteisopentadecanoyl-phosphatidate cytidylyltransferase | CTP + H+ + 1,2-dianteisopentadecanoyl-sn-glycerol 3-phosphate (12-methyl-tetradecanoyl, anteiso-C15) => CDP-1,2-dianteisopentadecanoylglycerol (12-methyl-tetradecanoyl, anteiso-C15) + Diphosphate | cytosol | 2.7.7.41 | g.206745.CDS.1973 | -
PGSAAI15: anteisopentadecanoyl-CDPdiacylglycerolsn-glycerol-3-phosphate 3-phosphatidyltransferase | CDP-1,2-dianteisopentadecanoylglycerol (12-methyl-tetradecanoyl, anteiso-C15) + Glycerol 3-phosphate => CMP + H+ + Phosphatidylglycerophosphate (12-methyl-tetradecanoyl, anteiso-C15) | cytosol | 2.7.8.5 | g.206745.CDS.1934 | -
PSSAAI15: anteisopentadecanoyl-CDPdiacylglycerol-serine O-phosphatidyltransferase | CDP-1,2-dianteisopentadecanoylglycerol (12-methyl-tetradecanoyl, anteiso-C15) + L-serine => CMP + H+ + Phosphatidylserine (12-methyl-tetradecanoyl, anteiso-C15) | cytosol | 2.7.8.8 | g.206745.CDS.4075 | -
PSDAI15: anteisopentadecanoyl-phosphatidylserine decarboxylase | H+ + Phosphatidylserine (12-methyl-tetradecanoyl, anteiso-C15) => CO2 + Phosphatidylethanolamine (12-methyl-tetradecanoyl, anteiso-C15) | cytosol | 4.1.1.65 | g.206745.CDS.4037 | -
G3PATAI17: anteisoheptadecanoyl-glycerol-3-phosphate O-acyltransferase | fa12coa,Anteiso-C17:0 CoA Anteisoheptadecanoyl-CoA + Glycerol 3-phosphate => 1-anteisoheptadecanoyl-sn-glycerol 3-phosphate (14-methyl-hexadecanoyl, anteiso-C17) + CoA | cytosol | 2.3.1.15 | (g.206745.CDS.1158 or g.206745.CDS.1779) and g.206745.CDS.3627 | -
ACOAAGPATAI17: anteisoheptadecanoyl-1-acylglycerol-3-phosphate O-acyltransferase | 1-anteisoheptadecanoyl-sn-glycerol 3-phosphate (14-methyl-hexadecanoyl, anteiso-C17) + fa12coa,Anteiso-C17:0 CoA Anteisoheptadecanoyl-CoA => CoA + 1,2-dianteisoheptadecanoyl-sn-glycerol 3-phosphate (14-methyl-hexadecanoyl, anteiso-C17) | cytosol | 2.3.1.51 | g.206745.CDS.273 | -
DASYNAI17: anteisoheptadecanoyl-phosphatidate cytidylyltransferase | CTP + H+ + 1,2-dianteisoheptadecanoyl-sn-glycerol 3-phosphate (14-methyl-hexadecanoyl, anteiso-C17) => CDP-1,2-dianteisoheptadecanoylglycerol (14-methyl-hexadecanoyl, anteiso-C17) + Diphosphate | cytosol | 2.7.7.41 | g.206745.CDS.1973 | -
PGSAAI17: anteisoheptadecanoyl-CDPdiacylglycerolsn-glycerol-3-phosphate 3-phosphatidyltransferase | CDP-1,2-dianteisoheptadecanoylglycerol (14-methyl-hexadecanoyl, anteiso-C17) + Glycerol 3-phosphate => CMP + H+ + Phosphatidylglycerophosphate (14-methyl-hexadecanoyl, anteiso-C17) | cytosol | 2.7.8.5 | g.206745.CDS.1934 | -
PGPPAI17: anteisoheptadecanoyl-Phosphatidylglycerophosphate phosphohydrolase | H2O + Phosphatidylglycerophosphate (14-methyl-hexadecanoyl, anteiso-C17) => Phosphatidylglycerol (14-methyl-hexadecanoyl, anteiso-C17) + phosphate | cytosol | 3.1.3.27 | - | -
PSSAAI17: anteisoheptadecanoyl-CDPdiacylglycerol-serine O-phosphatidyltransferase | CDP-1,2-dianteisoheptadecanoylglycerol (14-methyl-hexadecanoyl, anteiso-C17) + L-serine => CMP + H+ + Phosphatidylserine (14-methyl-hexadecanoyl, anteiso-C17) | cytosol | 2.7.8.8 | g.206745.CDS.4075 | -
PSDAI17: anteisoheptadecanoyl-phosphatidylserine decarboxylase | H+ + Phosphatidylserine (14-methyl-hexadecanoyl, anteiso-C17) => CO2 + Phosphatidylethanolamine (14-methyl-hexadecanoyl, anteiso-C17) | cytosol | 4.1.1.65 | g.206745.CDS.4037 | -
PAAI17P: anteisoheptadecanoyl-phosphatidic acid phosphatase | H2O + 1,2-dianteisoheptadecanoyl-sn-glycerol 3-phosphate (14-methyl-hexadecanoyl, anteiso-C17) => 1,2-Dianteisoheptadecanoyl-sn-glycerol + phosphate | cytosol | 3.1.3.4 | - | -
AIHDUDPMG: anteisoheptadecanoyl-UDP-glucosyltransferase (monoglucosyl) | 1,2-Dianteisoheptadecanoyl-sn-glycerol + UDPglucose <=> H+ + Monoglucosyl-1,2 dianteisoheptadecanoylglycerol + UDP | cytosol | - | g.206745.CDS.2929 or g.206745.CDS.1520 | -
AIHDUPDG: anteisoheptadecanoyl-UDP-glucosyltransferase (diglucosyl) | Monoglucosyl-1,2 dianteisoheptadecanoylglycerol + UDPglucose <=> Diglucosyl-1,2 dianteisoheptadecanoylglycerol + H+ + UDP | cytosol | - | g.206745.CDS.1520 or g.206745.CDS.2929 | -
IAHDGK: anteisoheptadecanoyl-Diacylglycerol kinase | 1,2-Dianteisoheptadecanoyl-sn-glycerol + ATP => ADP + H+ + 1,2-dianteisoheptadecanoyl-sn-glycerol 3-phosphate (14-methyl-hexadecanoyl, anteiso-C17) | cytosol | 2.7.1.107 | g.206745.CDS.3129 | -